One subsystem of model_ppu4 (SystemsBioinformatics/pub-data), a genome-scale metabolic model of Pseudomonas putida KT2440: 8 reactions and 7 genes.

1. R00264 (2,5-Dioxopentanoate+NADP++H2O<=>2-Oxoglutarate+NADPH+H+)
   2,5-Dioxopentanoate + H2O + NADP+ ⇌ 2-Oxoglutarate + H+ + NADPH  (C 00001)
   Genes: PP_2487 or PP_2585 or PP_3602 or PP_0545

2. R02957 (D-Glucuronolactone+NAD++2H2O<=>D-Glucarate+NADH+H+)
   D-Glucuronolactone + NAD+ + 2 H2O ⇌ D-Glucarate + H+ + NADH  (C 00001)
   Genes: PP_0545 or PP_2487

3. R05608 (D-Galactarate<=>5-Dehydro-4-deoxy-D-glucarate+H2O)
   D-Galactarate ⇌ 5-Dehydro-4-deoxy-D-glucarate + H2O  (C 00001)
   Genes: PP_3601 or PP_2834

4. R02933 (L-Gulono-1,4-lactone+H2O<=>L-Gulonate)
   L-Gulono-1,4-lactone + H2O ⇌ L-Gulonate  (C 00001)
   Genes: PP_1170

5. R03186 (2Monodehydroascorbate<=>Dehydroascorbate+Ascorbate)
   2 Monodehydroascorbate ⇌ Dehydroascorbate + Ascorbate  (C 00001)

6. R00647 (Ascorbate<=>L-xylo-Hexulonolactone)
   Ascorbate ⇌ L-xylo-Hexulonolactone  (C 00001)

7. R07679 (Ascorbate+2Ferricytochromec<=>Dehydroascorbate+2Ferrocytochromec+2H+)
   2 Ferricytochrome c + Ascorbate ⇌ Dehydroascorbate + 2 Ferrocytochrome c + 2 H+  (C 00001)

8. R04785 (Dehydroascorbate+H2O<=>(4R,5S)-4,5,6-Trihydroxy-2,3-dioxohexanoate)
   Dehydroascorbate + H2O ⇌ (4R,5S)-4,5,6-Trihydroxy-2,3-dioxohexanoate  (C 00001)
   Genes: PP_1170

Subsystem: Ascorbate and aldarate metabolism